Amino Acid MetabolismGENE ASSOCIATION: ( ( llmg 0073 and llmg 0074 ) and llmg 0072 and llmg 0071 )PROTEIN CLASS: 1.2.1.25PROTEIN ASSOCIATION: ( PdhAB and PdhC and PdhD ) in Lactococcus lactis
Subsystem of Lactococcus_lactis_MG1363 (cnapy-org/metabolic-pathway-maps), a genome-scale metabolic model of Lactococcus lactis. It holds 3 reactions and 4 genes.

1. 2 oxoisovalerate dehydrogenase acylating 3 methyl 2 oxobutanoate, EC 1.2.1.25
   3 Methyl 2 oxobutanoate + NAD+ + CoA => CO2 + Isobutyryl CoA + Nicotinamide adenine dinucleotide reduced  (cytosol)
   Genes: (llmg_0073 and llmg_0074) and llmg_0072 and llmg_0071

2. 2 oxoisovalerate dehydrogenase acylating 3 methyl 2 oxopentanoate, EC 1.2.1, 1.2.1.25
   NAD+ + CoA + S 3 Methyl 2 oxopentanoate => CO2 + 2 Methylbutanoyl CoA + Nicotinamide adenine dinucleotide reduced  (cytosol)
   Genes: (llmg_0073 and llmg_0074) and llmg_0072 and llmg_0071

3. 2 oxoisovalerate dehydrogenase acylating 4 methyl 2 oxopentaoate
   4 Methyl 2 oxopentanoate + NAD+ + CoA <=> CO2 + Isovaleryl CoA + Nicotinamide adenine dinucleotide reduced  (cytosol)
   Genes: (llmg_0073 and llmg_0074) and llmg_0072 and llmg_0071